One subsystem of Gut microbiome atlas model msp_0258, a genome-scale metabolic model of Firmicutes bacterium CAG:102 (metagenomic species pangenome msp_0258): 21 reactions.
The model file names no subsystems; reactions are grouped by the subsystem or pathway that their identifiers have in BiGG, VMH, KEGG or MetaCyc, so a group may be only a fragment of its pathway.

- ATP + Oxaloacetate + H+ → ADP + CO2 + Phosphoenolpyruvate in the cytosol. ATP:oxaloacetate carboxy-lyase (transphosphorylating) (EC 4.1.1.49), no gene assigned.
- ADP + Phosphoenolpyruvate → ATP + Pyruvate in the cytosol. ATP:pyruvate O2-phosphotransferase (EC 2.7.1.40), no gene assigned.
- Pyruvate + TPP + H+ → CO2 + 2-Hydroxyethyl-ThPP in the cytosol. pyruvate:thiamin diphosphate acetaldehydetransferase (EC 1.2.4.1, 2.2.1.6, 4.1.1.1), no gene assigned.
- Lipoamide + 2-Hydroxyethyl-ThPP → TPP + S-Acetyldihydrolipoamide in the cytosol. 2-(alpha-Hydroxyethyl)thiamine diphosphate:lipoamide (EC 1.2.4.1), no gene assigned.
- Acetyl-CoA + Dihydrolipoamide ⇌ CoA + S-Acetyldihydrolipoamide in the cytosol. acetyl-CoA:enzyme N6-(dihydrolipoyl)lysine S-acetyltransferase (EC 2.3.1.12), no gene assigned.
- NADH + Pyruvate + H+ → NAD + L-Lactate in the cytosol. (S)-Lactate:NAD+ oxidoreductase (EC 1.1.1.27), no gene assigned.
- CoA + Pyruvate + 2 Oxidizedferredoxin → CO2 + Acetyl-CoA + 2 H+ + 2 Reducedferredoxin in the cytosol. pyruvate:ferredoxin 2-oxidoreductase (CoA-acetylating) (EC 1.2.7.1), no gene assigned.
- 2-Phospho-D-glycerate ⇌ H2O + Phosphoenolpyruvate in the cytosol. 2-Phospho-D-glycerate hydro-lyase (EC 4.2.1.11), no gene assigned.
- NAD + Ethanol ⇌ NADH + H+ + Acetaldehyde in the cytosol. Ethanol:NAD+ oxidoreductase (EC 1.1.1.1, 1.1.1.71), no gene assigned.
- H2O + NAD + Acetaldehyde → NADH + Acetate + 2 H+ in the cytosol. Acetaldehyde:NAD+ oxidoreductase (EC 1.2.1.3, 1.2.1.5), no gene assigned.
- Glucose-1-phosphate ⇌ D-glucose-6-phosphate in the cytosol. alpha-D-Glucose 1-phosphate 1,6-phosphomutase (EC 5.4.2.2, 5.4.2.5), no gene assigned.
- D-glucose-6-phosphate ⇌ beta-D-Glucose 6-phosphate in the cytosol. alpha-D-Glucose 6-phosphate ketol-isomerase (EC 5.1.3.15, 5.3.1.9), no gene assigned.
- beta-D-Glucose 6-phosphate ⇌ D-fructose-6-phosphate in the cytosol. beta-D-Glucose 6-phosphate ketol-isomerase (EC 5.3.1.9), no gene assigned.
- Glyceraldehyde3-phosphate ⇌ Glycerone-phosphate in the cytosol. D-Glyceraldehyde-3-phosphate ketol-isomerase (EC 5.3.1.1), no gene assigned.
- NAD + Phosphate + Glyceraldehyde3-phosphate ⇌ NADH + 1,3-Bisphospho-D-glycerate in the cytosol. D-Glyceraldehyde-3-phosphate:NAD+ oxidoreductase(phosphorylating) (EC 1.2.1.12, 1.2.1.13, 1.2.1.59), no gene assigned.
- ADP + 1,3-Bisphospho-D-glycerate → ATP + H+ + 3-Phosphoglycerate in the cytosol. ATP:3-phospho-D-glycerate 1-phosphotransferase (EC 2.7.2.3), no gene assigned.
- 2-Phospho-D-glycerate ⇌ 3-Phosphoglycerate in the cytosol. 2-Phospho-D-glycerate 2,3-phosphomutase (EC 5.4.2.1, 5.4.2.4), no gene assigned.
- D-Glucose ⇌ beta-D-Glucose in the cytosol. alpha-D-Glucose 1-epimerase (EC 5.1.3.3), no gene assigned.
- ATP + beta-D-Glucose → ADP + beta-D-Glucose 6-phosphate in the cytosol. ATP:D-glucose 6-phosphotransferase (EC 2.7.1.1, 2.7.1.2), no gene assigned.
- H2O + Arbutin-6P → Quinol + beta-D-Glucose 6-phosphate in the cytosol. Arbutin 6-phosphate glucohydrolase (EC 3.2.1.86), no gene assigned.
- H2O + Salicin-6P → beta-D-Glucose 6-phosphate + Saligenin in the cytosol. Salicin 6-phosphate glucohydrolase (EC 3.2.1.86), no gene assigned.

Subsystem: Glycolysis / Gluconeogenesis